One subsystem of KBase model GCF_000020625.1, a genome-scale metabolic model of Prosthecochloris aestuarii DSM 271: 11 reactions and 15 genes.
The model file names no subsystems; reactions are grouped by the subsystem or pathway that their identifiers have in BiGG, VMH, KEGG or MetaCyc, so a group may be only a fragment of its pathway.

1. UDP-N-acetylmuramate:NADP+ oxidoreductase, EC 1.1.1.158, 1.3.1.98
   NADP + UDP-MurNAc ⇌ NADPH + H+ + UDP-N-acetylglucosamine enolpyruvate  (cytosol)
   Genes: PAES_RS11545 and PAES_RS11510 and PAES_RS11250
   KEGG R03192

2. Phosphoenolpyruvate:UDP-N-acetyl-D-glucosamine 1-carboxyvinyl-transferase, EC 2.5.1.7
   UDP-N-acetylglucosamine + Phosphoenolpyruvate ⇌ Phosphate + UDP-N-acetylglucosamine enolpyruvate  (cytosol)
   Genes: PAES_RS03495
   KEGG R00660

3. chitobiose N-acetylglucosaminohydrolase, EC 3.2.1.52
   H2O + Chitobiose → 2 N-Acetyl-D-glucosamine  (cytosol)
   Genes: PAES_RS00850 and PAES_RS10810
   KEGG R00022

4. Acetyl-CoA:D-glucosamine-1-phosphate N-acetyltransferase, EC 2.3.1.157
   Acetyl-CoA + D-Glucosamine1-phosphate → CoA + H+ + N-Acetyl-D-glucosamine1-phosphate  (cytosol)
   Genes: PAES_RS01900
   KEGG R05332

5. UTP:N-acetyl-alpha-D-glucosamine-1-phosphate uridylyltransferase, EC 2.7.7.23
   UTP + N-Acetyl-D-glucosamine1-phosphate ⇌ PPi + UDP-N-acetylglucosamine  (cytosol)
   Genes: PAES_RS01900
   KEGG R00416

6. UDP-N-acetyl-D-glucosamine 2-epimerase, EC 3.2.1.183, 5.1.3.14
   H2O + UDP-N-acetylglucosamine → UDP + N-Acetyl-D-mannosamine  (cytosol)
   Genes: PAES_RS00990
   KEGG R00414

7. phosphoenolpyruvate:N-acetyl-D-mannosamine C-(1-carboxyvinyl)transferase (phosphate-hydrolysing, 2-carboxy-2-oxoethyl-forming), EC 2.5.1.56, 4.1.3.19
   H2O + Phosphoenolpyruvate + N-Acetyl-D-mannosamine → Phosphate + Neu5Ac  (cytosol)
   Genes: PAES_RS04585
   KEGG R01804

8. CTP:N-acetylneuraminate cytidylyltransferase, EC 2.7.7.43
   CTP + Neu5Ac → PPi + H+ + CMP-N-acetylneuraminate  (cytosol)
   Genes: PAES_RS05145
   KEGG R01117

9. UDP-N-acetyl-D-glucosamine 4-epimerase, EC 5.1.3.2, 5.1.3.7
   UDP-N-acetylglucosamine ⇌ UDP-N-acetyl-D-galactosamine  (cytosol)
   Genes: PAES_RS09810 and PAES_RS08730 and PAES_RS11195
   KEGG R00418

10. UDP-N-acetyl-D-glucosamine 2-epimerase, EC 5.1.3.14
   UDP-N-acetylglucosamine ⇌ UDP-N-acetyl-D-mannosamine  (cytosol)
   Genes: PAES_RS00990
   KEGG R00420

11. D-Glucosamine 1-phosphate 1,6-phosphomutase, EC 5.4.2.10
   D-Glucosamine1-phosphate ⇌ D-Glucosamine phosphate  (cytosol)
   Genes: PAES_RS02075 and PAES_RS01940
   KEGG R02060

Subsystem: Amino sugar and nucleotide sugar metabolism